Folate Metabolism in an organism or community that the file does not name
Subsystem of 778 (emmaatlls/git_repository_emma), a genome-scale metabolic model of an organism or community that the file does not name. It holds 16 reactions and 29 genes.
The model file names no subsystems; reactions are grouped by the subsystem or pathway that their identifiers have in BiGG, VMH, KEGG or MetaCyc, so a group may be only a fragment of its pathway.

1. Alkaline phosphatase  Dihydroneopterin, EC 3.1.3.1
   2-Amino-4-hydroxy-6-(erythro-1,2,3-trihydroxypropyl)dihydropteridine triphosphate + 3 H2O => Dihydroneopterin + 2 H+ + 3 Phosphate  (cytosol)
   Genes: CMBLPF_04185

2. Folate reductase, EC 1.5.1.3
   Folate + NADPH + H+ => 7,8-Dihydrofolate + NADP+  (cytosol)
   Genes: CMBLPF_02618

3. Glycolaldehyde dehydrogenase, EC 1.2.1.21
   Glycolaldehyde + H2O + NAD+ => Glycolate + 2 H+ + NADH  (cytosol)
   Genes: CMBLPF_01137 or CMBLPF_02933 or CMBLPF_03201 or CMBLPF_03220 or CMBLPF_04319 or CMBLPF_04398 or CMBLPF_04783 or CMBLPF_04928

4. 2-amino-4-hydroxy-6-hydroxymethyldihydropteridine diphosphokinase
   2 Amino 4 hydroxy 6 hydroxymethyl 7 8 dihydropteridine + ATP => 2 Amino 4 hydroxy 6 hydroxymethyl 7 8 dihydropteridine diphosphate + AMP + H+  (cytosol)
   Genes: CMBLPF_02318

5. Dihydropteroate synthase, EC 2.5.1.15
   2 Amino 4 hydroxy 6 hydroxymethyl 7 8 dihydropteridine diphosphate + 4-Aminobenzoate => Dihydropteroate + Diphosphate  (cytosol)
   Genes: CMBLPF_02320

6. Aminomethyltransferase, EC 2.1.2.10
   5-Formyltetrahydrofolate + H+ => H2O + 5,10-Methenyltetrahydrofolate  (cytosol)
   Genes: CMBLPF_02230 or CMBLPF_03493

7. Methenyltetrahydrofolate cyclohydrolase, EC 1.5.1.15, 3.5.4.9
   H2O + 5,10-Methenyltetrahydrofolate <=> 10-Formyltetrahydrofolate + H+  (cytosol)
   Genes: CMBLPF_00834 or CMBLPF_02979

8. Formyltetrahydrofolate deformylase, EC 3.5.1.10
   10-Formyltetrahydrofolate + H2O => Formate + H+ + 5,6,7,8-Tetrahydrofolate  (cytosol)
   Genes: CMBLPF_04388 or CMBLPF_04416

9. Formate-tetrahydrofolate ligase, EC 6.3.4.3
   ATP + Formate + 5,6,7,8-Tetrahydrofolate => 10-Formyltetrahydrofolate + ADP + Phosphate  (cytosol)
   Genes: CMBLPF_02979

10. Glycine Cleavage System, EC 1.4.4.2, 1.8.1.4, 2.1.2.10
   Glycine + NAD+ + 5,6,7,8-Tetrahydrofolate => CO2 + 5,10-Methylenetetrahydrofolate + NADH + Ammonium  (cytosol)
   Genes: CMBLPF_02232 or CMBLPF_02789 or (CMBLPF_02232 and CMBLPF_05920) or (CMBLPF_02230 and CMBLPF_02231 and CMBLPF_02232) or (CMBLPF_02231 and CMBLPF_02232 and CMBLPF_05920)

11. Methylenetetrahydrofolate dehydrogenase (NADP), EC 1.5.1.5
   5,10-Methylenetetrahydrofolate + NADP+ <=> 5,10-Methenyltetrahydrofolate + NADPH  (cytosol)
   Genes: CMBLPF_00834

12. Tetrahydrofolate aminomethyltransferase, EC 2.1.2.10
   H2O + 5,10-Methenyltetrahydrofolate => 5-Formyltetrahydrofolate + H+  (cytosol)
   Genes: CMBLPF_01351 or CMBLPF_01488

13. 5 formethyltetrahydrofolate cyclo ligase, EC 6.3.3.2
   5-Formyltetrahydrofolate + ATP => ADP + 5,10-Methenyltetrahydrofolate + Phosphate  (cytosol)
   Genes: CMBLPF_03493 or CMBLPF_04638

14. Methylenetetrahydrofolate dehydrogenase  NAD, EC 1.5.1.15
   5,10-Methylenetetrahydrofolate + NAD+ => 5,10-Methenyltetrahydrofolate + NADH  (cytosol)
   Genes: CMBLPF_01537

15. 5,10-methylenetetrahydrofolate reductase (NADH), EC 1.5.1.20
   2 H+ + 5,10-Methylenetetrahydrofolate + NADH => 5-Methyltetrahydrofolate + NAD+  (cytosol)
   Genes: CMBLPF_02520 or CMBLPF_02697

16. 5 10 methylenetetrahydrofolatereductase  NADPH, EC 1.5.1.20
   2 H+ + 5,10-Methylenetetrahydrofolate + NADPH => 5-Methyltetrahydrofolate + NADP+  (cytosol)
   Genes: CMBLPF_02520 or CMBLPF_05157